Transport, extracellular in Cutibacterium acnes HL099PA1 (part 3 of 3)
Subsystem of AGORA2 Cutibacterium acnes HL099PA1, a genome-scale metabolic model of Cutibacterium acnes HL099PA1, version 2.01. It holds 464 reactions and 123 genes.

reaction | equation | compartment | EC | gene rule | PMID
beta-glucuronidase reaction product export Metronidazole | Metronidazole [cytosol] => Metronidazole [extracellular space] | several | - | - | -
Nicotinic acid transport by proton symport reversible | proton [cytosol] + Nicotinate [cytosol] <=> proton [extracellular space] + Nicotinate [extracellular space] | several | - | - | -
Sodium Proton Antiporter (H:Na Is 1:1) | proton [extracellular space] + Sodium [cytosol] <=> proton [cytosol] + Sodium [extracellular space] | several | - | HMPREF9343_RS06985 | -
Transport of Ammonium ion | Ammonium [extracellular space] <=> Ammonium [cytosol] | several | 3.2.1.18 | - | -
nitrate transport in via nitrite antiport | Nitrite [cytosol] + Nitrate [extracellular space] => Nitrite [extracellular space] + Nitrate [cytosol] | several | - | 765063.3.591_9.peg | -
transport of D-Glucuronate Nisoldipine (M5) Glucuronide | Nisoldipine (M5) Glucuronide [extracellular space] => Nisoldipine (M5) Glucuronide [cytosol] | several | - | 765063.3.2229_58.peg | -
beta-glucuronidase reaction product export Nisoldipine (M5) | Nisoldipine (M5) [cytosol] => Nisoldipine (M5) [extracellular space] | several | - | - | -
transport of D-Glucuronate Norverapamil Glucuronide | Norverapamil Glucuronide [extracellular space] => Norverapamil Glucuronide [cytosol] | several | - | 765063.3.2229_58.peg | -
beta-glucuronidase reaction product export Norverapamil | Norverapamil [cytosol] => Norverapamil [extracellular space] | several | - | - | -
transport of D-Glucuronate N-Hydroxylated Phenacetin Glucuronide | N-Hydroxylated Phenacetin Glucuronide [extracellular space] => N-Hydroxylated Phenacetin Glucuronide [cytosol] | several | - | 765063.3.2229_58.peg | -
beta-glucuronidase reaction product export N-Hydroxylated Phenacetin | N-Hydroxylated Phenacetin [cytosol] => N-Hydroxylated Phenacetin [extracellular space] | several | - | - | -
O2 transport in via diffusion | O2 [extracellular space] => O2 [cytosol] | several | - | - | -
transport of D-Glucuronate O-Desmethylepigalantamine Glucuronide | O-Desmethylepigalantamine Glucuronide [extracellular space] => O-Desmethylepigalantamine Glucuronide [cytosol] | several | - | 765063.3.2229_58.peg | -
beta-glucuronidase reaction product export O-Desmethylepigalantamine | O-Desmethylepigalantamine [cytosol] => O-Desmethylepigalantamine [extracellular space] | several | - | - | -
transport of D-Glucuronate O-Desmethylgalantamine Glucuronide | O-Desmethylgalantamine Glucuronide [extracellular space] => O-Desmethylgalantamine Glucuronide [cytosol] | several | - | 765063.3.2229_58.peg | -
beta-glucuronidase reaction product export O-Desmethylgalantamine | O-Desmethylgalantamine [cytosol] => O-Desmethylgalantamine [extracellular space] | several | - | - | -
transport of D-Glucuronate Etravarine Monohydroxylated Glucuronide (M7) | Etravarine Monohydroxylated Glucuronide (M7) [extracellular space] => Etravarine Monohydroxylated Glucuronide (M7) [cytosol] | several | - | 765063.3.2229_58.peg | -
beta-glucuronidase reaction product export Etravarine Monohydroxylated (M1  M2  M3) | Etravarine Monohydroxylated (M1, M2, M3) [cytosol] => Etravarine Monohydroxylated (M1, M2, M3) [extracellular space] | several | - | - | -
transport of D-Glucuronate Phenobarbital O-Glucuronide | Phenobarbital O-Glucuronide [extracellular space] => Phenobarbital O-Glucuronide [cytosol] | several | - | 765063.3.2229_58.peg | -
beta-glucuronidase reaction product export P-Hydroxyphenobarbital | P-Hydroxyphenobarbital [cytosol] => P-Hydroxyphenobarbital [extracellular space] | several | - | - | -
Oxalate secretion by diffusion | oxalate(2-) [cytosol] => oxalate(2-) [extracellular space] | several | - | - | -
Lead (Pb+2) ABC transporter | ATP [cytosol] + Water [cytosol] + Lead [cytosol] => ADP [cytosol] + proton [cytosol] + Lead [extracellular space] + hydrogenphosphate [cytosol] | several | - | HMPREF9343_RS03400 or HMPREF9343_RS11305 | -
L-phenylalanine reversible transport via proton symport | proton [extracellular space] + L-phenylalanine [extracellular space] <=> proton [cytosol] + L-phenylalanine [cytosol] | several | - | 765063.3.1407_17.peg or 765063.3.181_17.peg | -
transport of D-Glucuronate 3-(3-hydroxyphenyl)propionate glucuronide | 3-(3-Hydroxyphenyl)Propionate Glucuronide [extracellular space] => 3-(3-Hydroxyphenyl)Propionate Glucuronide [cytosol] | several | - | 765063.3.2229_58.peg | -
beta-glucuronidase reaction product export 3-(3-hydroxyphenyl)propionate | p-hydroxyphenylpropionic acid [cytosol] => p-hydroxyphenylpropionic acid [extracellular space] | several | - | - | -
transport of D-Glucuronate Phenacetin Glucuronide | Phenacetin Glucuronide [extracellular space] => Phenacetin Glucuronide [cytosol] | several | - | 765063.3.2229_58.peg | -
pimelate transport via diffusion, reversible | Pimelate [extracellular space] <=> Pimelate [cytosol] | several | - | - | -
phosphate transport via ABC system | ATP [cytosol] + Water [cytosol] + hydrogenphosphate [extracellular space] => ADP [cytosol] + proton [cytosol] + 2 hydrogenphosphate [cytosol] | several | 3.6.3.27 | HMPREF9343_RS09755 and HMPREF9343_RS09770 and HMPREF9343_RS09765 and HMPREF9343_RS09760 | -
Transport of Orthophosphate | proton [extracellular space] + hydrogenphosphate [extracellular space] <=> proton [cytosol] + hydrogenphosphate [cytosol] | several | 3.2.1.18 | HMPREF9343_RS10820 | -
Pantothenate sodium symporter | Sodium [extracellular space] + (R)-Pantothenate [extracellular space] => Sodium [cytosol] + (R)-Pantothenate [cytosol] | several | - | - | -
Propionate transport via proton symport reversible | proton [cytosol] + Propionate [cytosol] <=> proton [extracellular space] + Propionate [extracellular space] | several | - | - | -
Diphosphate exporter | Diphosphate [cytosol] => Diphosphate [extracellular space] | several | - | HMPREF9343_RS10820 | -
transport of D-Glucuronate Probenecid Acyl Beta-D-Glucuronide | Probenecid Acyl Beta-D-Glucuronide [extracellular space] => Probenecid Acyl Beta-D-Glucuronide [cytosol] | several | - | 765063.3.2229_58.peg | -
beta-glucuronidase reaction product export Probenecid | Probenecid [cytosol] => Probenecid [extracellular space] | several | - | - | -
transport of D-Glucuronate Prontosil Glucuronide | Prontosil Glucuronide [extracellular space] => Prontosil Glucuronide [cytosol] | several | - | 765063.3.2229_58.peg | -
beta-glucuronidase reaction product export Prontosil | Prontosil [cytosol] => Prontosil [extracellular space] | several | - | - | -
transport of D-Glucuronate Propranolol Glucuronide | Propranolol Glucuronide [extracellular space] => Propranolol Glucuronide [cytosol] | several | - | 765063.3.2229_58.peg | -
beta-glucuronidase reaction product export Propranolol | Propranolol [cytosol] => Propranolol [extracellular space] | several | - | - | -
L-proline transport via ABC system | ATP [cytosol] + Water [cytosol] + L-proline [extracellular space] => ADP [cytosol] + proton [cytosol] + hydrogenphosphate [cytosol] + L-proline [cytosol] | several | - | (HMPREF9343_RS09460 or HMPREF9343_RS02315) or HMPREF9343_RS09475 | -
transport of D-Glucuronate Paroxetine Mii Glucuronide | Paroxetine Mii Glucuronide [extracellular space] => Paroxetine Mii Glucuronide [cytosol] | several | - | 765063.3.2229_58.peg | -
beta-glucuronidase reaction product export Paroxetine Mii | Paroxetine Mii [cytosol] => Paroxetine Mii [extracellular space] | several | - | - | -
transport of D-Glucuronate Paroxetine Mi Glucuronide | Paroxetine Mi Glucuronide [extracellular space] => Paroxetine Mi Glucuronide [cytosol] | several | - | 765063.3.2229_58.peg | -
beta-glucuronidase reaction product export Paroxetine Mi | Paroxetine Mi [cytosol] => Paroxetine Mi [extracellular space] | several | - | - | -
transport of D-Glucuronate pitavastatin-glucuronide | pitavastatin-glucuronide [extracellular space] => pitavastatin-glucuronide [cytosol] | several | - | 765063.3.2229_58.peg | -
beta-glucuronidase reaction product export pitavastatin | pitavastatin [cytosol] => pitavastatin [extracellular space] | several | - | - | -
transport of D-Glucuronate pravastatin glucuronide | pravastatin glucuronide [extracellular space] => pravastatin glucuronide [cytosol] | several | - | 765063.3.2229_58.peg | -
beta-glucuronidase reaction product export pravastatin | pravastatin [cytosol] => pravastatin [extracellular space] | several | - | - | -
Pyridoxine transport via ECF transporter | ATP [cytosol] + Water [cytosol] + Pyridoxine [extracellular space] => ADP [cytosol] + proton [cytosol] + hydrogenphosphate [cytosol] + Pyridoxine [cytosol] | several | - | - | -
transport of D-Glucuronate Lactam N-Glucuronide Of R406 | Lactam N-Glucuronide Of R406 [extracellular space] => Lactam N-Glucuronide Of R406 [cytosol] | several | - | 765063.3.2229_58.peg | -
beta-glucuronidase reaction product export R406 | R406 [cytosol] => R406 [extracellular space] | several | - | - | -
transport of D-Glucuronate Glucuronide R529 | Glucuronide R529 [extracellular space] => Glucuronide R529 [cytosol] | several | - | 765063.3.2229_58.peg | -
beta-glucuronidase reaction product export R529 | R529 [cytosol] => R529 [extracellular space] | several | - | - | -
Transport of regorafenib-glucuronide | regorafenib-N-ß-glucuronide [extracellular space] => regorafenib-N-ß-glucuronide [cytosol] | several | - | 765063.3.2229_58.peg | -
beta-glucuronidase reaction product export regorafenib | Regorafenib [cytosol] => Regorafenib [extracellular space] | several | - | - | -
transport of D-Glucuronate Repaglinide Acyl-Beta-D-Glucuronide | Repaglinide Acyl-Beta-D-Glucuronide [extracellular space] => Repaglinide Acyl-Beta-D-Glucuronide [cytosol] | several | - | 765063.3.2229_58.peg | -
beta-glucuronidase reaction product export Repaglinide | Repaglinide [cytosol] => Repaglinide [extracellular space] | several | - | - | -
transport of D-Glucuronate SKF 104557 Carbamyl Glucuronide | SKF 104557 Carbamyl Glucuronide [extracellular space] => SKF 104557 Carbamyl Glucuronide [cytosol] | several | - | 765063.3.2229_58.peg | -
beta-glucuronidase reaction product export SKF 104557  (N-Despropyl Ropinirole) | SKF 104557 (N-Despropyl Ropinirole) [cytosol] => SKF 104557 (N-Despropyl Ropinirole) [extracellular space] | several | - | - | -
transport of D-Glucuronate SKF 96990 Glucuronide | SKF 96990 Glucuronide [extracellular space] => SKF 96990 Glucuronide [cytosol] | several | - | 765063.3.2229_58.peg | -
beta-glucuronidase reaction product export SKF 96990 | SKF 96990 [cytosol] => SKF 96990 [extracellular space] | several | - | - | -
transport of D-Glucuronate SKF 89124 Glucuronide | SKF 89124 Glucuronide [extracellular space] => SKF 89124 Glucuronide [cytosol] | several | - | 765063.3.2229_58.peg | -
beta-glucuronidase reaction product export Hydroxy Ropinirole | Hydroxy Ropinirole [cytosol] => Hydroxy Ropinirole [extracellular space] | several | - | - | -
transport of D-Glucuronate rosuvastatin-glucuronide | rosuvastatin-glucuronide [extracellular space] => rosuvastatin-glucuronide [cytosol] | several | - | 765063.3.2229_58.peg | -
beta-glucuronidase reaction product export rosuvastatin | rosuvastatin [cytosol] => rosuvastatin [extracellular space] | several | - | - | -
transport of D-Glucuronate R-6-Hydroxywarfarin Glucuronate | R-6-Hydroxywarfarin Glucuronate [extracellular space] => R-6-Hydroxywarfarin Glucuronate [cytosol] | several | - | 765063.3.2229_58.peg | -
beta-glucuronidase reaction product export R-6-Hydroxywarfarin | R-6-Hydroxywarfarin [cytosol] => R-6-Hydroxywarfarin [extracellular space] | several | - | - | -
transport of D-Glucuronate R-7-Hydroxy Warfarin Glucuronate | R-7-Hydroxy Warfarin Glucuronate [extracellular space] => R-7-Hydroxy Warfarin Glucuronate [cytosol] | several | - | 765063.3.2229_58.peg | -
beta-glucuronidase reaction product export R-7-Hydroxywarfarin | R-7-Hydroxywarfarin [cytosol] => R-7-Hydroxywarfarin [extracellular space] | several | - | - | -
transport of D-Glucuronate R-8-Hydroxywarfarin Glucuronate | R-8-Hydroxywarfarin Glucuronate [extracellular space] => R-8-Hydroxywarfarin Glucuronate [cytosol] | several | - | 765063.3.2229_58.peg | -
beta-glucuronidase reaction product export R-8-Hydroxywarfarin | R-8-Hydroxywarfarin [cytosol] => R-8-Hydroxywarfarin [extracellular space] | several | - | - | -
salicin transport via PEP:Pyr PTS | Phosphoenolpyruvate [cytosol] + Salicin [extracellular space] => Pyruvate [cytosol] + Salicin 6-phosphate [cytosol] | several | - | HMPREF9343_RS05370 and HMPREF9343_RS05370 and HMPREF9343_RS09705 and HMPREF9343_RS05370 and unknown gene | -
D sorbitol transport via PEPPyr PTS | Phosphoenolpyruvate [cytosol] + D-glucitol [extracellular space] => Pyruvate [cytosol] + D-Sorbitol 6-phosphate [cytosol] | several | - | HMPREF9343_RS02285 and (HMPREF9343_RS02275 or HMPREF9343_RS09685) and unknown gene and HMPREF9343_RS02280 and HMPREF9343_RS09705 | -
beta-glucuronidase reaction product export Sb-611855 (Intermediate Of M3) | Sb-611855 (Intermediate Of M3) [cytosol] => Sb-611855 (Intermediate Of M3) [extracellular space] | several | - | - | -
beta-glucuronidase reaction product export Sb_Y (Intermediate Of M4) | Sb_Y (Intermediate Of M4) [cytosol] => Sb_Y (Intermediate Of M4) [extracellular space] | several | - | - | -
transport of D-Glucuronate SCH 488128 | SCH 488128 [extracellular space] => SCH 488128 [cytosol] | several | - | 765063.3.2229_58.peg | -
transport of D-Glucuronate SCH 57871 Glucuronide | SCH 57871 Glucuronide [extracellular space] => SCH 57871 Glucuronide [cytosol] | several | - | 765063.3.2229_58.peg | -
beta-glucuronidase reaction product export SCH 57871 | SCH 57871 [cytosol] => SCH 57871 [extracellular space] | several | - | - | -
transport of D-Glucuronate Nw 1689 Acyl Glucuronide | Nw 1689 Acyl Glucuronide [extracellular space] => Nw 1689 Acyl Glucuronide [cytosol] | several | - | 765063.3.2229_58.peg | -
beta-glucuronidase reaction product export Nw 1689 (N-Dealkylated Safinamide) | Nw 1689 (N-Dealkylated Safinamide) [cytosol] => Nw 1689 (N-Dealkylated Safinamide) [extracellular space] | several | - | - | -
transport of D-Glucuronate Sulfathiazole Glucuronide | Sulfathiazole Glucuronide [extracellular space] => Sulfathiazole Glucuronide [cytosol] | several | - | 765063.3.2229_58.peg | -
beta-glucuronidase reaction product export Sulfathiazole | Sulfathiazole [cytosol] => Sulfathiazole [extracellular space] | several | - | - | -
transport of D-Glucuronate simvastatin-acyl-glucuronide | simvastatin-acyl-glucuronide [extracellular space] => simvastatin-acyl-glucuronide [cytosol] | several | - | 765063.3.2229_58.peg | -
transport of D-Glucuronate 2-Sulfamoylacetylphenol Glucuronide | 2-Sulfamoylacetylphenol Glucuronide [extracellular space] => 2-Sulfamoylacetylphenol Glucuronide [cytosol] | several | - | 765063.3.2229_58.peg | -
beta-glucuronidase reaction product export 2-Sulfamoylacetylphenol | 2-Sulfamoylacetylphenol [cytosol] => 2-Sulfamoylacetylphenol [extracellular space] | several | - | - | -
beta-glucuronidase reaction product export simvastatin dihydroxy acid form | simvastatin dihydroxy acid form [cytosol] => simvastatin dihydroxy acid form [extracellular space] | several | - | - | -
transport of D-Glucuronate SN38 glucuronide | SN38 glucuronide [extracellular space] => SN38 glucuronide [cytosol] | several | - | 765063.3.2229_58.peg | -
beta-glucuronidase reaction product export SN-38 (active metabolite of irinotecan) | SN-38 [cytosol] => SN-38 [extracellular space] | several | - | - | -
sulfate transport in via proton symport | proton [extracellular space] + sulfate [extracellular space] <=> proton [cytosol] + sulfate [cytosol] | several | - | - | -
spermidine transport via ABC system | ATP [cytosol] + Water [cytosol] + Spermidine [extracellular space] => ADP [cytosol] + proton [cytosol] + hydrogenphosphate [cytosol] + Spermidine [cytosol] | several | 3.6.3.31 | - | -
transport of D-Glucuronate Sulfinpyrazone Glucuronide | Sulfinpyrazone Glucuronide [extracellular space] => Sulfinpyrazone Glucuronide [cytosol] | several | - | 765063.3.2229_58.peg | -
transport of D-Glucuronate Sulfinpyrazone Sulfone Glucuronide | Sulfinpyrazone Sulfone Glucuronide [extracellular space] => Sulfinpyrazone Sulfone Glucuronide [cytosol] | several | - | 765063.3.2229_58.peg | -
beta-glucuronidase reaction product export Sulfinpyrazone Sulfone | Sulfinpyrazone Sulfone [cytosol] => Sulfinpyrazone Sulfone [extracellular space] | several | - | - | -
beta-glucuronidase reaction product export Sulfinpyrazone | Sulfinpyrazone [cytosol] => Sulfinpyrazone [extracellular space] | several | - | - | -
transport of D-Glucuronate Sitagliptin M3 (Ether Glucuronide Conjugate Of A Hydroxylated Derivative) | Sitagliptin M3 (Ether Glucuronide Conjugate Of A Hydroxylated Derivative) [extracellular space] => Sitagliptin M3 (Ether Glucuronide Conjugate Of A Hydroxylated Derivative) [cytosol] | several | - | 765063.3.2229_58.peg | -
transport of D-Glucuronate Sitagliptin M4 (N-Carbomyl Glucuronide Conjugate) | Sitagliptin M4 (N-Carbomyl Glucuronide Conjugate) [extracellular space] => Sitagliptin M4 (N-Carbomyl Glucuronide Conjugate) [cytosol] | several | - | 765063.3.2229_58.peg | -
beta-glucuronidase reaction product export Sitagliptin | Sitagliptin [cytosol] => Sitagliptin [extracellular space] | several | - | - | -
stachyose transport via ABC system (import) | ATP [cytosol] + Water [cytosol] + Stachyose [extracellular space] => ADP [cytosol] + proton [cytosol] + hydrogenphosphate [cytosol] + Stachyose [cytosol] | several | - | - | -
succinate transport via proton symport | proton [extracellular space] + Succinate [extracellular space] <=> proton [cytosol] + Succinate [cytosol] | several | - | - | -
sucrose transport via PEP:Pyr PTS | Phosphoenolpyruvate [cytosol] + Sucrose [extracellular space] => Pyruvate [cytosol] + Sucrose 6-phosphate [cytosol] | several | 2.7.1.69 | HMPREF9343_RS09705 and unknown genes | -
transport of D-Glucuronate S-4-Hydroxywarfarin Glucuronate | S-4-Hydroxywarfarin Glucuronate [extracellular space] => S-4-Hydroxywarfarin Glucuronate [cytosol] | several | - | 765063.3.2229_58.peg | -
beta-glucuronidase reaction product export S-4-Hydroxywarfarin | S-4-Hydroxywarfarin [cytosol] => S-4-Hydroxywarfarin [extracellular space] | several | - | - | -
transport of D-Glucuronate S-6-Hydroxywarfarin Glucuronate | S-6-Hydroxywarfarin Glucuronate [extracellular space] => S-6-Hydroxywarfarin Glucuronate [cytosol] | several | - | 765063.3.2229_58.peg | -
beta-glucuronidase reaction product export S-6-Hydroxywarfarin | S-6-Hydroxywarfarin [cytosol] => S-6-Hydroxywarfarin [extracellular space] | several | - | - | -
transport of D-Glucuronate N-(2-Methyl-3-Chlorophenyl)-Anthranilic Acid | N-(2-Methyl-3-Chlorophenyl)-Anthranilic Acid [extracellular space] => N-(2-Methyl-3-Chlorophenyl)-Anthranilic Acid [cytosol] | several | - | 765063.3.2229_58.peg | -
transport of D-Glucuronate Troglitazone Glucuronide | Troglitazone Glucuronide [extracellular space] => Troglitazone Glucuronide [cytosol] | several | - | 765063.3.2229_58.peg | -
beta-glucuronidase reaction product export Troglitazone | Troglitazone [cytosol] => Troglitazone [extracellular space] | several | - | - | -
Thiamine Transport in via Proton Antiport | proton [cytosol] + Thiamin [extracellular space] <=> proton [extracellular space] + Thiamin [cytosol] | several | - | HMPREF9343_RS03070 or HMPREF9343_RS11145 | -
beta-glucuronidase reaction product export thiomethyl-sulphoxide-conjugate-acetaminophen | thiomethyl-sulphoxide-conjugate-acetaminophen [cytosol] => thiomethyl-sulphoxide-conjugate-acetaminophen [extracellular space] | several | - | - | -
beta-glucuronidase reaction product export Tolfenamic Acid 1A | Tolfenamic Acid 1A [cytosol] => Tolfenamic Acid 1A [extracellular space] | several | - | - | -
beta-glucuronidase reaction product export Tolfenamic Acid 1B | Tolfenamic Acid 1B [cytosol] => Tolfenamic Acid 1B [extracellular space] | several | - | - | -
beta-glucuronidase reaction product export Tolfenamic Acid 1X | Tolfenamic Acid 1X [cytosol] => Tolfenamic Acid 1X [extracellular space] | several | - | - | -
beta-glucuronidase reaction product export Tolfenamic Acid 2A | Tolfenamic Acid 2A [cytosol] => Tolfenamic Acid 2A [extracellular space] | several | - | - | -
beta-glucuronidase reaction product export Tolfenamic Acid 2 | Tolfenamic Acid 2 [cytosol] => Tolfenamic Acid 2 [extracellular space] | several | - | - | -
beta-glucuronidase reaction product export Tolfenamic Acid 3 | Tolfenamic Acid 3 [cytosol] => Tolfenamic Acid 3 [extracellular space] | several | - | - | -
beta-glucuronidase reaction product export Tolfenamic Acid 4 | Tolfenamic Acid 4 [cytosol] => Tolfenamic Acid 4 [extracellular space] | several | - | - | -
transport of D-Glucuronate N-(2-Hydroxymethyl-3-Chlorophenyl)-Anthranilic Acid | N-(2-Hydroxymethyl-3-Chlorophenyl)-Anthranilic Acid [extracellular space] => N-(2-Hydroxymethyl-3-Chlorophenyl)-Anthranilic Acid [cytosol] | several | - | 765063.3.2229_58.peg | -
transport of D-Glucuronate N-(2-Hydroxymethyl-3-Chloro-4-Hydroxyphenyl)-Anthranilic Acid | N-(2-Hydroxymethyl-3-Chloro-4-Hydroxyphenyl)-Anthranilic Acid [extracellular space] => N-(2-Hydroxymethyl-3-Chloro-4-Hydroxyphenyl)-Anthranilic Acid [cytosol] | several | - | 765063.3.2229_58.peg | -
transport of D-Glucuronate N-(2-Formyl-3-Chlorophenyl) Anthranilic Acid | N-(2-Formyl-3-Chlorophenyl) Anthranilic Acid [extracellular space] => N-(2-Formyl-3-Chlorophenyl) Anthranilic Acid [cytosol] | several | - | 765063.3.2229_58.peg | -
transport of D-Glucuronate Tolfenamic Acid M4A | Tolfenamic Acid M4A [extracellular space] => Tolfenamic Acid M4A [cytosol] | several | - | 765063.3.2229_58.peg | -
transport of D-Glucuronate N-(2-Methyl-3- Chloro-4-Hydroxyphenyl)-Anthranilic Acid | N-(2-Methyl-3- Chloro-4-Hydroxyphenyl)-Anthranilic Acid [extracellular space] => N-(2-Methyl-3- Chloro-4-Hydroxyphenyl)-Anthranilic Acid [cytosol] | several | - | 765063.3.2229_58.peg | -
transport of D-Glucuronate Tolfenamic Acid M5A | Tolfenamic Acid M5A [extracellular space] => Tolfenamic Acid M5A [cytosol] | several | - | 765063.3.2229_58.peg | -
transport of D-Glucuronate Tolfenamic Acid M5B | Tolfenamic Acid M5B [extracellular space] => Tolfenamic Acid M5B [cytosol] | several | - | 765063.3.2229_58.peg | -
transport of D-Glucuronate N-(2-Carboxy-3-Chlorophenyl)-Anthranilic Acid | N-(2-Carboxy-3-Chlorophenyl)-Anthranilic Acid [extracellular space] => N-(2-Carboxy-3-Chlorophenyl)-Anthranilic Acid [cytosol] | several | - | 765063.3.2229_58.peg | -
transport of D-Glucuronate N-(2-Methyl-3-Chloro-4-Metoxyphenyl)-Anthranilic Acid | N-(2-Methyl-3-Chloro-4-Metoxyphenyl)-Anthranilic Acid [extracellular space] => N-(2-Methyl-3-Chloro-4-Metoxyphenyl)-Anthranilic Acid [cytosol] | several | - | 765063.3.2229_58.peg | -
beta-glucuronidase reaction product export Tolfenamic Acid | Tolfenamic Acid [cytosol] => Tolfenamic Acid [extracellular space] | several | - | - | -
transport of D-Glucuronate Telmisartan Glucuronide | Telmisartan Glucuronide [extracellular space] => Telmisartan Glucuronide [cytosol] | several | - | 765063.3.2229_58.peg | -
beta-glucuronidase reaction product export Telmisartan | Telmisartan [cytosol] => Telmisartan [extracellular space] | several | - | - | -
beta-glucuronidase reaction product export thiomethyl-conjugate-acetaminophen | thiomethyl-conjugate-acetaminophen [cytosol] => thiomethyl-conjugate-acetaminophen [extracellular space] | several | - | - | -
transport of D-Glucuronate Tolcapone N-Acetyl Amino Glucuronide | Tolcapone N-Acetyl Amino Glucuronide [extracellular space] => Tolcapone N-Acetyl Amino Glucuronide [cytosol] | several | - | 765063.3.2229_58.peg | -
beta-glucuronidase reaction product export Tolcapone N-Acetyl Amino Metabolite | Tolcapone N-Acetyl Amino Metabolite [cytosol] => Tolcapone N-Acetyl Amino Metabolite [extracellular space] | several | - | - | -
transport of D-Glucuronate Tolcapone Amine Glucuronide | Tolcapone Amine Glucuronide [extracellular space] => Tolcapone Amine Glucuronide [cytosol] | several | - | 765063.3.2229_58.peg | -
beta-glucuronidase reaction product export Tolcapone Amine Derivative | Tolcapone Amine Derivative [cytosol] => Tolcapone Amine Derivative [extracellular space] | several | - | - | -
transport of D-Glucuronate Tolcapone 3-Beta-D-Glucuronide | Tolcapone 3-Beta-D-Glucuronide [extracellular space] => Tolcapone 3-Beta-D-Glucuronide [cytosol] | several | - | 765063.3.2229_58.peg | -
beta-glucuronidase reaction product export Tolcapone?è | Tolcapone [cytosol] => Tolcapone [extracellular space] | several | - | - | -
beta-glucuronidase reaction product export Tempol Hydroxylamine | Tempol Hydroxylamine [cytosol] => Tempol Hydroxylamine [extracellular space] | several | - | - | -
transport of D-Glucuronate Tempol 1-O-Glucuronide And 4-O-Glucoside | Tempol 1-O-Glucuronide And 4-O-Glucoside [extracellular space] => Tempol 1-O-Glucuronide And 4-O-Glucoside [cytosol] | several | - | 765063.3.2229_58.peg | -
transport of D-Glucuronate Tempol 4-O-Glucuronide | Tempol 4-O-Glucuronide [extracellular space] => Tempol 4-O-Glucuronide [cytosol] | several | - | 765063.3.2229_58.peg | -
beta-glucuronidase reaction product export Tempol 4-O-Glucoside | Tempol 4-O-Glucoside [cytosol] => Tempol 4-O-Glucoside [extracellular space] | several | - | - | -
trehalose transport via PEP:Pyr PTS | Phosphoenolpyruvate [cytosol] + Trehalose [extracellular space] => Pyruvate [cytosol] + alpha,alpha-Trehalose 6-phosphate [cytosol] | several | 2.7.1.69 | unknown genes and HMPREF9343_RS09705 | -
L-tryptophan reversible transport via proton symport | proton [extracellular space] + L-tryptophan [extracellular space] <=> proton [cytosol] + L-tryptophan [cytosol] | several | - | 765063.3.1407_17.peg or 765063.3.181_17.peg | -
transport of D-Glucuronate thiomethyl-sulphoxide-acetaminophen-glucuronide | thiomethyl-sulphoxide-acetaminophen-glucuronide [extracellular space] => thiomethyl-sulphoxide-acetaminophen-glucuronide [cytosol] | several | - | 765063.3.2229_58.peg | -
L-tyrosine reversible transport via proton symport | proton [extracellular space] + L-tyrosine [extracellular space] <=> proton [cytosol] + L-tyrosine [cytosol] | several | - | 765063.3.1407_17.peg or 765063.3.181_17.peg | -
uracil transport in via proton symport reversible | proton [extracellular space] + uracil [extracellular space] <=> proton [cytosol] + uracil [cytosol] | several | - | (HMPREF9343_RS03070 or HMPREF9343_RS11145) or HMPREF9343_RS08885 | -
L-valine reversible transport via proton symport | proton [extracellular space] + L-valine [extracellular space] <=> proton [cytosol] + L-valine [cytosol] | several | - | HMPREF9343_RS10915 | -
L-Valine Transport in via Sodium Symport | Sodium [extracellular space] + L-valine [extracellular space] => Sodium [cytosol] + L-valine [cytosol] | several | - | 765063.3.171_27.peg | -
Transport of estriol-16-glucuronide | 16-Glucuronide-estriol [extracellular space] => 16-Glucuronide-estriol [cytosol] | several | - | 765063.3.2229_58.peg | -
Postulated Transport Reaction | Riboflavin [extracellular space] <=> Riboflavin [cytosol] | several | - | 765063.3.1953.peg | -
Y+Lat2 Utilized Transport | L-arginine [extracellular space] + Ornithine [cytosol] <=> L-arginine [cytosol] + Ornithine [extracellular space] | several | - | 765063.3.1462.peg or 765063.3.1901.peg | -
Major Facilitator(MFS) TCDB:2.A.1.14.6 | Chloride [extracellular space] <=> Chloride [cytosol] | several | - | HMPREF9343_RS00865 or WP_002519742.1 or HMPREF9343_RS11365 or WP_002519839.1 | -
Major Facilitator (Mfs) Tcdb:2.A.18.8.1 | proton [extracellular space] + L-serine [extracellular space] => proton [cytosol] + L-serine [cytosol] | several | - | - | -
Major Facilitator (Mfs) Tcdb:2.A.1.44.1 | L-serine [extracellular space] <=> L-serine [cytosol] | several | - | 765063.3.1009_12.peg | -
Copper transport via ABC system | ATP [cytosol] + Cu2+ [extracellular space] + Water [cytosol] => ADP [cytosol] + Cu2+ [cytosol] + proton [cytosol] + hydrogenphosphate [cytosol] | several | 3.6.3.4 | HMPREF9343_RS11305 or HMPREF9343_RS03400 | -
Copper export via ATPase | ATP [cytosol] + Cu2+ [cytosol] + Water [cytosol] => ADP [cytosol] + Cu2+ [extracellular space] + proton [cytosol] + hydrogenphosphate [cytosol] | several | 3.6.3, 3.6.3.4 | HMPREF9343_RS11305 or HMPREF9343_RS03400 | -
transport of D-Glucuronate Hesperetin 3-O-Glucuronide (Aglycone Of Hesperidin) | Hesperetin 3-O-Glucuronide (Aglycone Of Hesperidin) [extracellular space] => Hesperetin 3-O-Glucuronide (Aglycone Of Hesperidin) [cytosol] | several | - | 765063.3.2229_58.peg | -
beta-glucuronidase reaction product export Hesperetin 3-O-Glucuronide (Aglycone Of Hesperidin) | Hesperetin 3-O-Glucuronide (Aglycone Of Hesperidin) [cytosol] => Hesperetin 3-O-Glucuronide (Aglycone Of Hesperidin) [extracellular space] | several | - | - | -
transport of D-Glucuronate Hesperetin 7-O-Glucuronide (Aglycone Of Hesperidin) | Hesperetin 7-O-Glucuronide (Aglycone Of Hesperidin) [extracellular space] => Hesperetin 7-O-Glucuronide (Aglycone Of Hesperidin) [cytosol] | several | - | 765063.3.2229_58.peg | -
beta-glucuronidase reaction product export Hesperetin 7-O-Glucuronide (Aglycone Of Hesperidin) | Hesperetin 7-O-Glucuronide (Aglycone Of Hesperidin) [cytosol] => Hesperetin 7-O-Glucuronide (Aglycone Of Hesperidin) [extracellular space] | several | - | - | -
magnesium transport via ABC system | ATP [cytosol] + Water [cytosol] + magnesium [extracellular space] => ADP [cytosol] + proton [cytosol] + magnesium [cytosol] + hydrogenphosphate [cytosol] | several | 3.6.3.2 | - | -
magnesium transport in/out via permease (no H+) | magnesium [cytosol] <=> magnesium [extracellular space] | several | - | (WP_002516543.1 or WP_002515179.1) or HMPREF9343_RS06530 | -
D-ribose transport out via ABC system | ATP [cytosol] + Water [cytosol] + D-ribose [cytosol] => ADP [cytosol] + proton [cytosol] + hydrogenphosphate [cytosol] + D-ribose [extracellular space] | several | - | HMPREF9343_RS01160 and HMPREF9343_RS01170 and HMPREF9343_RS01150 and HMPREF9343_RS01165 | -
D-ribose transport via ABC system | ATP [cytosol] + Water [cytosol] + D-ribose [extracellular space] => ADP [cytosol] + proton [cytosol] + hydrogenphosphate [cytosol] + D-ribose [cytosol] | several | 3.6.3.17 | HMPREF9343_RS01150 and HMPREF9343_RS01165 and HMPREF9343_RS01160 and HMPREF9343_RS01170 | -
transport of D-Glucuronate N-(2-Methyl-3-Chloro-5-Hydroxyphenyl)-Anthranilic Acid | N-(2-Methyl-3-Chloro-5-Hydroxyphenyl)-Anthranilic Acid [extracellular space] => N-(2-Methyl-3-Chloro-5-Hydroxyphenyl)-Anthranilic Acid [cytosol] | several | - | 765063.3.2229_58.peg | -
beta-glucuronidase reaction product export N-(2-Methyl-3-Chloro-5-Hydroxyphenyl)-Anthranilic Acid | N-(2-Methyl-3-Chloro-5-Hydroxyphenyl)-Anthranilic Acid [cytosol] => N-(2-Methyl-3-Chloro-5-Hydroxyphenyl)-Anthranilic Acid [extracellular space] | several | - | - | -